Path2Models BMID000000140333: Sphingolipid metabolism
Organism: Phycisphaera mikurensis (strain NBRC 102666 / KCTC 22515 / FYK2301M01)
3 reactions and 3 genes.
The model assigns no subsystems; reactions are grouped by the KEGG pathway of their KEGG reaction, so a group may be only a fragment of its pathway. Arrows are two-way because the pipeline did not curate directions.

1. Digalactosylceramide galactohydrolase, EC 3.2.1.22
   H2O + lactosyl-N-acylsphingosine <-> D-galactosyl-N-acylsphingosine + D-galactopyranose  (intracellular)
   Genes: PSMK_02000 or PSMK_09600

2. D-Glucosyl-N-acylsphingosine glucohydrolase, EC 3.2.1.45, 3.2.1.62
   H2O + beta-D-glucosyl-(1<->1)-ceramide <-> N-acylsphingosine + D-glucopyranose  (intracellular)
   Genes: PSMK_29890

3. UDP-glucose:N-acylsphingosine D-glucosyltransferase, EC 2.4.1.80
   H(+) + UDP + beta-D-glucosyl-(1<->1)-ceramide <-> N-acylsphingosine + UDP-D-glucose(2-)  (intracellular)
   Genes: PSMK_29890

Genes: PSMK_02000, PSMK_09600, PSMK_29890